GCA_003086385 (mjrimon/Sulfolobus-panGEM): ethylmalonyl-CoA pathway
Organism: an organism or community that the file does not name
4 reactions and 2 genes.
The model file names no subsystems; reactions are grouped by the subsystem or pathway that their identifiers have in BiGG, VMH, KEGG or MetaCyc, so a group may be only a fragment of its pathway.

- (S)-3-Hydroxybutyryl-CoA <=> H2O + Crotonyl-CoA in the cytosol. (S)-3-Hydroxybutanoyl-CoA hydro-lyase (EC 4.2.1.55), encoded by gp_WP_011278446_1.
- (R)-3-Hydroxybutanoyl-CoA <=> H2O + Crotonyl-CoA in the cytosol. (3R)-3-Hydroxybutanoyl-CoA hydro-lyase (EC 4.2.1.55), encoded by gp_WP_011278446_1.
- H+ + H2O + Crotonyl-CoA <=> 3-Hydroxybutanoyl-CoA in the cytosol. rxn03874 (EC 4.2.1.55), encoded by gp_WP_011278446_1.
- 2 H+ + NADPH + Acetoacetyl-CoA => NADP + 3-Hydroxybutanoyl-CoA in the cytosol. (S)-3-Hydroxybutanoyl-CoA:NADP+ oxidoreductase (EC 1.1.1.157), encoded by gp_WP_011278437_1.